One subsystem of S33_minglc_871_04-11-2021 (andreas-wagner-uzh/community-assembly-2022), a genome-scale metabolic model of an organism or community that the file does not name: 3 reactions.
The model file names no subsystems; reactions are grouped by the subsystem or pathway that their identifiers have in BiGG, VMH, KEGG or MetaCyc, so a group may be only a fragment of its pathway.

- 2 H2O + NAD + Glucurone <-> NADH + H+ + glcr in the cytosol. D-Glucuronolactone:NAD+ oxidoreductase, no gene assigned.
- glcr <-> H2O + 2-Dehydro-3-deoxy-D-glucarate in the cytosol. D-glucarate hydro-lyase, no gene assigned.
- galctn-L -> H2O + L-Galactono-1,4-lactone in the cytosol. rxn07495, no gene assigned.

Subsystem: Ascorbate and aldarate metabolism